Cardiolipin Biosynthesis CL(14:1(9Z)/15:1(11Z)/15:1(11Z)/28:0) (SMP0009973, PW010831)

Organism: Saccharomyces cerevisiae
Category: Metabolic

Reactions and transport
1. Hydrogen Ion + Glycerone phosphate + NADPH => NADP + Glycerol 3-phosphate
2. (2E)-Hexadecenoyl-CoA + Glycerol 3-phosphate => Coenzyme A + 1-palmitoylglycerol 3-phosphate; catalyst: Glycerol-3-phosphate O-acyltransferase (GPT2, SCT1)
3. Palmityl-CoA + 1-palmitoylglycerol 3-phosphate => Coenzyme A + PA(14:1(9Z)/15:1(11Z)); catalyst: oleoyl-CoA: lysophosphatidate acyltransferase (LOA1, ALE1, TGL4, SLC1, TGL5)
4. Transport: PA(14:1(9Z)/15:1(11Z)) [Mitochondrial Outer Membrane] => PA(14:1(9Z)/15:1(11Z)) [Inner Membrane]; transporter: Ups1/Mdm35p heterodimer (UPS1, MDM35)
5. Transport: PA(14:1(9Z)/15:1(11Z)) [Endoplasmic Reticulum] => PA(14:1(9Z)/15:1(11Z)) [Mitochondrial Outer Membrane]; transporter: ERMES COMPLEX (MMM1, MDM12, MDM10, MDM34)
6. Cytidine triphosphate + Hydrogen Ion + PA(14:1(9Z)/15:1(11Z)) => Pyrophosphate + CDP-DG(14:1(9Z)/15:1(11Z)); catalyst: Phosphatidate cytidylyltransferase (CDS1, TAM41); EC 2.7.7.41
7. Glycerol 3-phosphate + CDP-DG(14:1(9Z)/15:1(11Z)) => Cytidine monophosphate + PGP(16:0/16:0) + Hydrogen Ion; catalyst: CDP-diacylglycerol--glycerol-3-phosphate 3-phosphatidyltransferase (PGS1); EC 2.7.8.5
8. Water + PGP(16:0/16:0) => PG(16:0/16:0) + Phosphate; catalyst: Phosphatidylglycerophosphatase GEP4, mitochondrial (GEP4); EC 3.1.3.27
9. PG(16:0/16:0) + CDP-DG(15:1(11Z)/28:0) => Cytidine monophosphate + CL(14:1(9Z)/15:1(11Z)/15:1(11Z)/28:0) + Hydrogen Ion; catalyst: Cardiolipin synthase (CMP-forming) (CRD1); EC 2.7.8.41
10. CL(14:1(9Z)/15:1(11Z)/15:1(11Z)/28:0) => CL(14:1(9Z)/15:1(11Z)/15:1(11Z)/28:0) (the change is not specified)
11. CL(14:1(9Z)/15:1(11Z)/15:1(11Z)/28:0) => 1-MLCL(0:0/16:0/16:0/16:0); catalyst: lipase Cldp1 (CENPK1137D_3078)
12. 1-MLCL(0:0/16:0/16:0/16:0) => 2-MLCL(16:0/16:0/16:0/0:0)
13. 2-MLCL(16:0/16:0/16:0/0:0) => 2-MLCL(16:0/16:0/16:0/0:0) (the change is not specified)
14. 2-MLCL(16:0/16:0/16:0/0:0) => CL(14:1(9Z)/15:1(11Z)/15:1(11Z)/28:0); catalyst: transacylase Taz1p (CENPK1137D_1833)

Proteins
Glycerol-3-phosphate O-acyltransferase 2 (GPT2, P36148); Glycerol-3-phosphate O-acyltransferase 1 (SCT1, P32784); acyl-CoA:lyso-phospholipid acyltransferase (ALE1, Q08548); Probable 1-acyl-sn-glycerol-3-phosphate acyltransferase (SLC1, P33333); Lipase 4 (TGL4, P36165); Lysophosphatidic acid:oleoyl-CoA acyltransferase 1 (LOA1, Q06508); Lipase 5 (TGL5, Q12043); CDP-diacylglycerol--glycerol-3-phosphate 3-phosphatidyltransferase (PGS1, P25578); Phosphatidate cytidylyltransferase, mitochondrial (TAM41, P53230); Phosphatidylglycerophosphatase GEP4, mitochondrial (GEP4, P38812); Protein UPS1, mitochondrial (UPS1, Q05776); Mitochondrial distribution and morphology protein 34 (MDM34, P53083); Phosphatidate cytidylyltransferase (CDS1, P38221); Mitochondrial distribution and morphology protein 35 (MDM35, O60200); Maintenance of mitochondrial morphology protein 1 (MMM1, P41800); Mitochondrial distribution and morphology protein 10 (MDM10, P18409); Mitochondrial distribution and morphology protein 12 (MDM12, Q92328); Cardiolipin synthase (CMP-forming) (CRD1, Q07560); lipase Cldp1 (CENPK1137D_3078, N1P9W4); transacylase Taz1p (CENPK1137D_1833, N1NWI7)

Metabolites
(2E)-Hexadecenoyl-CoA; 1-MLCL(0:0/16:0/16:0/16:0); 1-palmitoylglycerol 3-phosphate; 2-MLCL(16:0/16:0/16:0/0:0); CDP-DG(14:1(9Z)/15:1(11Z)); CDP-DG(15:1(11Z)/28:0); CL(14:1(9Z)/15:1(11Z)/15:1(11Z)/28:0); Coenzyme A; Cytidine monophosphate; Cytidine triphosphate; Glycerol 3-phosphate; Glycerone phosphate; Hydrogen Ion; NADP; NADPH; PA(14:1(9Z)/15:1(11Z)); PG(16:0/16:0); PGP(16:0/16:0); Palmityl-CoA; Phosphate; Pyrophosphate; Water

Summary
The biosynthesis of cardiolipin (CL) begins in the endoplasmic reticulum. Glycerone phosphate interacts with an NADPH resulting in the release of NADP and glycerol 3-phosphate. Glycerol 3-phosphate reacts with glycerol-3-phosphate O-acyltransferase resulting in the release of 1-acyl-sn-glycerol 3-phosphate (lysophosphatidic acid or LysoPA). The resulting compound reacts with an acyl-CoA via lysophosphatidate acyltransferase, resulting in the release of a phosphatidic acid (PA or 1,2-diacyl-sn-glycerol 3-phosphate). Phosphatidic acid is transported to the mitochondrial outer membrane. Once in, it gets transported into the mitochondrial inner membrane. The phosphatidic acid reacts with cytidine triphosphate through a phosphatidate cytidyltransferase resulting in the release of a CDP-diacylglycerol (CDP-DG). The resulting compound reacts with a glycerol 3-phosphate through a CDP-diacylglycerol-glycerol-3-phosphate 3-phosphatidyltransferase resulting in the release of cytidine monophosphate and phosphatidylglycerophosphate (PGP). PGP reacts with phosphatidylglycerophosphatase GEP4 resulting in the release of phosphatidylglycerol (PG). PG reacts with a CDP-DG through a cardiolipin synthase resulting in the release of CL and cytidine monophosphate. Cardiolipin remodelling begins with the removal of an acyl chain to form 1-monolysocardiolipin (1-MLCL) via the lipase Cld1p. This is followed by the enzyme Taz1p transferring an acyl chain from a phospholipid (e.g. phosphatidylcholine) to reform cardiolipin.